Pathway: Nucleotide metabolism - Piscinibacter gummiphilus
KEGG pathway rgu01232
Organism: Piscinibacter gummiphilus (Prokaryotes > Bacteria > Betaproteobacteria > Piscinibacter)
Derived from the reference map by orthology, which does not show that the pathway is active here.
Class: Pathway map

Deoxyribonucleotide biosynthesis, ADP/GDP/CDP/UDP => dATP/dGTP/dCTP/dUTP (module M00053, complete in this genome):
(1) ADP => dADP. dADP + Thioredoxin disulfide + H2O <=> Thioredoxin + ADP (R02017, EC 1.17.4.1). Catalysed by ribonucleoside-diphosphate reductase alpha chain: A4W93_24105; ribonucleoside-diphosphate reductase beta chain: A4W93_24100.
(2) dADP <=> dATP. ATP + dADP <=> ADP + dATP (R01137, EC 2.7.4.6). Catalysed by nucleoside-diphosphate kinase: A4W93_12870.
(3) New starting compound: GDP => dGDP. dGDP + Thioredoxin disulfide + H2O <=> GDP + Thioredoxin (R02019, EC 1.17.4.1). Catalysed by ribonucleoside-diphosphate reductase alpha chain: A4W93_24105; ribonucleoside-diphosphate reductase beta chain: A4W93_24100.
(4) dGDP <=> dGTP. ATP + dGDP <=> ADP + dGTP (R01857, EC 2.7.4.6). Catalysed by nucleoside-diphosphate kinase: A4W93_12870.
(5) New starting compound: CDP => dCDP. dCDP + Thioredoxin disulfide + H2O <=> Thioredoxin + CDP (R02024, EC 1.17.4.1). Catalysed by ribonucleoside-diphosphate reductase alpha chain: A4W93_24105; ribonucleoside-diphosphate reductase beta chain: A4W93_24100.
(6) dCDP <=> dCTP. ATP + dCDP <=> ADP + dCTP (R02326, EC 2.7.4.6). Catalysed by nucleoside-diphosphate kinase: A4W93_12870.
(7) New starting compound: UDP <=> dUDP. dUDP + Thioredoxin disulfide + H2O <=> Thioredoxin + UDP (R02018, EC 1.17.4.1). Catalysed by ribonucleoside-diphosphate reductase alpha chain: A4W93_24105; ribonucleoside-diphosphate reductase beta chain: A4W93_24100.
(8) dUDP <=> dUTP. ATP + dUDP <=> ADP + dUTP (R02331, EC 2.7.4.6). Catalysed by nucleoside-diphosphate kinase: A4W93_12870.

Pyrimidine deoxyribonucleotide biosynthesis, UDP => dTTP (module M00938, complete in this genome):
(1) UDP <=> dUDP. Reaction R02018 (A4W93_24105, A4W93_24100), as in step 7 of module M00053.
(2) dUDP <=> dUTP. Reaction R02331 (A4W93_12870), as in step 8 of module M00053.
(3) dUTP => dUMP. dUTP + H2O <=> dUMP + Diphosphate (R02100, EC 3.6.1.23). Catalysed by dUTP diphosphatase: A4W93_12135.
(4) dUMP => dTMP. dUMP + 5,10-Methylenetetrahydrofolate <=> Dihydrofolate + dTMP (R02101, EC 2.1.1.45). Catalysed by thymidylate synthase: A4W93_08340.
(5) dTMP => dTDP. ATP + dTMP <=> ADP + dTDP (R02094, EC 2.7.4.9). Catalysed by dTMP kinase: A4W93_11180.
(6) dTDP <=> dTTP. ATP + dTDP <=> ADP + dTTP (R02093, EC 2.7.4.6). Catalysed by nucleoside-diphosphate kinase: A4W93_12870.

Guanine ribonucleotide biosynthesis, IMP => GDP,GTP (module M00050, complete in this genome):
(1) IMP => Xanthosine 5'-phosphate. IMP + NAD+ + H2O <=> Xanthosine 5'-phosphate + NADH + H+ (R01130, EC 1.1.1.205). Catalysed by IMP dehydrogenase: A4W93_15155.
(2) Xanthosine 5'-phosphate => GMP. ATP + Xanthosine 5'-phosphate + Ammonia <=> AMP + Diphosphate + GMP (R01230, EC 6.3.5.2). Catalysed by GMP synthase (glutamine-hydrolysing): A4W93_01935, guaA (A4W93_15145). Alternatively: ATP + Xanthosine 5'-phosphate + L-Glutamine + H2O <=> AMP + Diphosphate + GMP + L-Glutamate (R01231, EC 6.3.5.2). Catalysed by GMP synthase (glutamine-hydrolysing): A4W93_01935, guaA.
(3) GMP <=> GDP. ATP + GMP <=> ADP + GDP (R00332, EC 2.7.4.8). Catalysed by guanylate kinase: A4W93_22085.
(4) GDP <=> GTP. ATP + GDP <=> ADP + GTP (R00330, EC 2.7.4.6). Catalysed by nucleoside-diphosphate kinase: A4W93_12870.

Pyrimidine ribonucleotide biosynthesis, UMP => UDP/UTP,CDP/CTP (module M00052, complete in this genome):
(1) UMP <=> UDP. ATP + UMP <=> ADP + UDP (R00158, EC 2.7.4.22). Catalysed by uridylate kinase: A4W93_12985.
(2) UDP <=> UTP. ATP + UDP <=> ADP + UTP (R00156, EC 2.7.4.6). Catalysed by nucleoside-diphosphate kinase: A4W93_12870.
(3) UTP => CTP. ATP + UTP + Ammonia <=> ADP + Orthophosphate + CTP (R00571, EC 6.3.4.2). Catalysed by CTP synthase: pyrG (A4W93_09015). Alternatively: ATP + UTP + L-Glutamine + H2O <=> ADP + Orthophosphate + CTP + L-Glutamate (R00573, EC 6.3.4.2). Catalysed by CTP synthase: pyrG.
(4) CTP <=> CDP. ATP + CDP <=> ADP + CTP (R00570, EC 2.7.4.6). Catalysed by nucleoside-diphosphate kinase: A4W93_12870.

Adenine ribonucleotide degradation, AMP => Urate (module M00958, complete in this genome):
(1) AMP => IMP. Reaction R00181. No gene is listed for this step.
(2) IMP => Inosine. IMP + H2O <=> Inosine + Orthophosphate (R01126, EC 3.1.3.5). Catalysed by 5'-nucleotidase: A4W93_05530, A4W93_24625; 5'/3'-nucleotidase: A4W93_16325.
(3) From the substrate of step 1: AMP => Adenosine. AMP + H2O <=> Adenosine + Orthophosphate (R00183, EC 3.1.3.5). Catalysed by 5'-nucleotidase: A4W93_05530, A4W93_24625; 5'/3'-nucleotidase: A4W93_16325.
(4) Adenosine => Inosine. Adenosine + H2O <=> Inosine + Ammonia (R01560, EC 3.5.4.4). Catalysed by purine-nucleoside/S-methyl-5'-thioadenosine phosphorylase / adenosine deaminase: A4W93_10475.
(5) Inosine <=> Hypoxanthine. Inosine + Orthophosphate <=> Hypoxanthine + alpha-D-Ribose 1-phosphate (R01863, EC 2.4.2.1). Catalysed by purine-nucleoside/S-methyl-5'-thioadenosine phosphorylase / adenosine deaminase: A4W93_10475; purine/pyrimidine-nucleoside phosphorylase: A4W93_19200.
(6) Hypoxanthine => Xanthine. Hypoxanthine + NAD+ + H2O <=> Xanthine + NADH + H+ (R01768, EC 1.17.1.4). Catalysed by xanthine dehydrogenase YagR molybdenum-binding subunit: A4W93_14895; xanthine dehydrogenase YagS FAD-binding subunit: A4W93_14890; xanthine dehydrogenase small subunit: A4W93_06315; xanthine dehydrogenase large subunit: A4W93_06320; xanthine dehydrogenase YagT iron-sulfur-binding subunit: A4W93_14885.
(7) Xanthine => Urate. Xanthine + NAD+ + H2O <=> Urate + NADH + H+ (R02103, EC 1.17.1.4). Catalysed by xanthine dehydrogenase YagR molybdenum-binding subunit: A4W93_14895; xanthine dehydrogenase YagS FAD-binding subunit: A4W93_14890; xanthine dehydrogenase small subunit: A4W93_06315; xanthine dehydrogenase large subunit: A4W93_06320; xanthine dehydrogenase YagT iron-sulfur-binding subunit: A4W93_14885.

Adenine ribonucleotide biosynthesis, IMP => ADP,ATP (module M00049, complete in this genome):
(1) IMP => N6-(1,2-Dicarboxyethyl)-AMP. GTP + IMP + L-Aspartate <=> GDP + Orthophosphate + N6-(1,2-Dicarboxyethyl)-AMP (R01135, EC 6.3.4.4). Catalysed by adenylosuccinate synthase: A4W93_12940.
(2) N6-(1,2-Dicarboxyethyl)-AMP => AMP. N6-(1,2-Dicarboxyethyl)-AMP <=> Fumarate + AMP (R01083, EC 4.3.2.2). Catalysed by adenylosuccinate lyase: A4W93_02255.
(3) AMP <=> ADP. ATP + AMP <=> 2 ADP (R00127, EC 2.7.4.3). Catalysed by adenylate kinase: A4W93_14095.
(4) ADP <=> ATP. ATP + NDP <=> ADP + Nucleoside triphosphate (R00331, EC 2.7.4.6). Catalysed by nucleoside-diphosphate kinase: A4W93_12870.

Guanine ribonucleotide degradation, GMP => Urate (module M00959, complete in this genome):
(1) GMP => Guanosine. GMP + H2O <=> Guanosine + Orthophosphate (R01227, EC 3.1.3.5). Catalysed by 5'-nucleotidase: A4W93_05530, A4W93_24625; 5'/3'-nucleotidase: A4W93_16325.
(2) Guanosine <=> Guanine. Guanosine + Orthophosphate <=> Guanine + alpha-D-Ribose 1-phosphate (R02147, EC 2.4.2.1). Catalysed by purine-nucleoside/S-methyl-5'-thioadenosine phosphorylase / adenosine deaminase: A4W93_10475; purine/pyrimidine-nucleoside phosphorylase: A4W93_19200.
(3) Guanine => Xanthine. Guanine + H2O <=> Xanthine + Ammonia (R01676, EC 3.5.4.3). Catalysed by guanine deaminase: A4W93_06310.
(4) Xanthine => Urate. Reaction R02103 (A4W93_14895, A4W93_14890, A4W93_06315, A4W93_06320, A4W93_14885), as in step 7 of module M00958.

Further reactions:
- AMP => Adenine. AMP + H2O <=> Adenine + D-Ribose 5-phosphate (R00182, EC 3.2.2.4). Catalysed by AMP nucleosidase: A4W93_25745.
- Adenine => Hypoxanthine. Adenine + H2O <=> Hypoxanthine + Ammonia (R01244, EC 3.5.4.2). Catalysed by adenine deaminase: A4W93_06285.
- GMP => IMP. IMP + Ammonia + NADP+ <=> GMP + NADPH + H+ (R01134, EC 1.7.1.7). Catalysed by GMP reductase: A4W93_20570.
- dGTP => Deoxyguanosine. dGTP + H2O <=> Deoxyguanosine + Triphosphate (R01856, EC 3.1.5.1). Catalysed by dGTPase: A4W93_05765.
- dGMP => Deoxyguanosine. dGMP + H2O <=> Deoxyguanosine + Orthophosphate (R01968, EC 3.1.3.5). Catalysed by 5'-nucleotidase: A4W93_05530, A4W93_24625; 5'/3'-nucleotidase: A4W93_16325.
- dGMP <=> dGDP. ATP + dGMP <=> ADP + dGDP (R02090, EC 2.7.4.8). Catalysed by guanylate kinase: A4W93_22085.
- Cytosine => Uracil. Cytosine + H2O <=> Uracil + Ammonia (R00974, EC 3.5.4.1). Catalysed by cytosine/creatinine deaminase: A4W93_02265.
- Uracil => UMP. UMP + Diphosphate <=> Uracil + 5-Phospho-alpha-D-ribose 1-diphosphate (R00966, EC 2.4.2.9). Catalysed by uracil phosphoribosyltransferase: A4W93_02260; pyrimidine operon attenuation protein / uracil phosphoribosyltransferase: A4W93_23880.
- UMP => Uridine. UMP + H2O <=> Uridine + Orthophosphate (R00963, EC 3.1.3.5). Catalysed by 5'-nucleotidase: A4W93_05530, A4W93_24625; 5'/3'-nucleotidase: A4W93_16325.
- Uridine <=> Uracil. Uridine + Orthophosphate <=> Uracil + alpha-D-Ribose 1-phosphate (R01876, EC 2.4.2.2). Catalysed by purine/pyrimidine-nucleoside phosphorylase: A4W93_19200.
- CMP => Cytidine. CMP + H2O <=> Cytidine + Orthophosphate (R00511, EC 3.1.3.5). Catalysed by 5'-nucleotidase: A4W93_05530, A4W93_24625; 5'/3'-nucleotidase: A4W93_16325.
- Cytidine <=> Cytosine. Cytidine + Orthophosphate <=> Cytosine + alpha-D-Ribose 1-phosphate (R02296, EC 2.4.2.2). Catalysed by purine/pyrimidine-nucleoside phosphorylase: A4W93_19200.
- dUMP => dUDP. ATP + dUMP <=> ADP + dUDP (R02098, EC 2.7.4.9). Catalysed by dTMP kinase: A4W93_11180.
- dUMP => Deoxyuridine. dUMP + H2O <=> Deoxyuridine + Orthophosphate (R02102, EC 3.1.3.5). Catalysed by 5'-nucleotidase: A4W93_05530, A4W93_24625; 5'/3'-nucleotidase: A4W93_16325.
- dCMP => Deoxycytidine. dCMP + H2O <=> Deoxycytidine + Orthophosphate (R01664, EC 3.1.3.5). Catalysed by 5'-nucleotidase: A4W93_05530, A4W93_24625; 5'/3'-nucleotidase: A4W93_16325.
- dTMP => Thymidine. dTMP + H2O <=> Thymidine + Orthophosphate (R01569, EC 3.1.3.5). Catalysed by 5'-nucleotidase: A4W93_05530, A4W93_24625; 5'/3'-nucleotidase: A4W93_16325.
- Thymidine <=> Thymine. Thymidine + Orthophosphate <=> Thymine + 2-Deoxy-D-ribose 1-phosphate (R01570, EC 2.4.2.2). Catalysed by purine/pyrimidine-nucleoside phosphorylase: A4W93_19200.
- dTTP => dTMP. dTTP + H2O <=> dTMP + Diphosphate (R11323, EC 3.6.1.-). Catalysed by nucleoside triphosphate pyrophosphatase: A4W93_11290.
- Adenosine <=> AMP. ATP + Adenosine <=> ADP + AMP (R00185, EC 2.7.1.20). Catalysed by adenosine kinase: A4W93_24080.
- Adenosine <=> Adenine. Adenosine + Orthophosphate <=> Adenine + alpha-D-Ribose 1-phosphate (R01561, EC 2.4.2.1). Catalysed by purine-nucleoside/S-methyl-5'-thioadenosine phosphorylase / adenosine deaminase: A4W93_10475; purine/pyrimidine-nucleoside phosphorylase: A4W93_19200.
- Xanthosine 5'-phosphate => Xanthosine. Xanthosine 5'-phosphate + H2O <=> Xanthosine + Orthophosphate (R02719, EC 3.1.3.5). Catalysed by 5'-nucleotidase: A4W93_05530, A4W93_24625; 5'/3'-nucleotidase: A4W93_16325.
- Xanthosine <=> Xanthine. Xanthosine + Orthophosphate <=> Xanthine + alpha-D-Ribose 1-phosphate (R02297, EC 2.4.2.1). Catalysed by purine/pyrimidine-nucleoside phosphorylase: A4W93_19200.
- UTP => UMP. UTP + H2O <=> UMP + Diphosphate (R00662, EC 3.6.1.-). Catalysed by nucleoside triphosphate pyrophosphatase: A4W93_11290; UTP pyrophosphatase: A4W93_08520.
- CTP => CMP. CTP + H2O <=> CMP + Diphosphate (R00515, EC 3.6.1.-). Catalysed by nucleoside triphosphate pyrophosphatase: A4W93_11290.
- XTP => Xanthosine 5'-phosphate. XTP + H2O <=> Xanthosine 5'-phosphate + Diphosphate (R02720, EC 3.6.1.66). Catalysed by XTP/dITP diphosphohydrolase: A4W93_22060.
- dIDP <=> dITP. ATP + dIDP <=> ADP + dITP (R03530, EC 2.7.4.6). Catalysed by nucleoside-diphosphate kinase: A4W93_12870.
- dITP => 2'-Deoxyinosine 5'-phosphate. dITP + H2O <=> 2'-Deoxyinosine 5'-phosphate + Diphosphate (R03531, EC 3.6.1.66). Catalysed by XTP/dITP diphosphohydrolase: A4W93_22060.
- 2'-Deoxyinosine 5'-phosphate => Deoxyinosine. 2'-Deoxyinosine 5'-phosphate + H2O <=> Deoxyinosine + Orthophosphate (R12958, EC 3.1.3.5). Catalysed by 5'-nucleotidase: A4W93_05530, A4W93_24625; 5'/3'-nucleotidase: A4W93_16325.
- IDP <=> ITP. ATP + IDP <=> ADP + ITP (R00722, EC 2.7.4.6). Catalysed by nucleoside-diphosphate kinase: A4W93_12870.
- dAMP <=> dADP. ATP + dAMP <=> ADP + dADP (R01547, EC 2.7.4.3). Catalysed by adenylate kinase: A4W93_14095.
- dAMP => Deoxyadenosine. dAMP + H2O <=> Deoxyadenosine + Orthophosphate (R02088, EC 3.1.3.5). Catalysed by 5'-nucleotidase: A4W93_05530, A4W93_24625; 5'/3'-nucleotidase: A4W93_16325.

Modules complete in this genome:
- Adenine ribonucleotide biosynthesis, IMP => ADP,ATP (M00049)
- Guanine ribonucleotide biosynthesis, IMP => GDP,GTP (M00050)
- Pyrimidine ribonucleotide biosynthesis, UMP => UDP/UTP,CDP/CTP (M00052)
- Deoxyribonucleotide biosynthesis, ADP/GDP/CDP/UDP => dATP/dGTP/dCTP/dUTP (M00053)
- Pyrimidine deoxyribonucleotide biosynthesis, UDP => dTTP (M00938)
- Guanine ribonucleotide degradation, GMP => Urate (M00959)
- Adenine ribonucleotide degradation, AMP => Urate (M00958)
